One subsystem of AGORA2 Salmonella enterica subsp enterica serovar Agona str 41 E 09, a genome-scale metabolic model of Salmonella enterica subsp enterica serovar Agona str 41 E 09, version 2.01: 4 reactions and 7 genes.

1. Diphosphomevalonate Decarboxylase, Cytosol
   (R)-5-Diphosphomevalonate + ATP -> ADP + CO2 + Isopentenyl diphosphate + phosphate  (cytosol)
   Genes: WP_000137618.1

2. Isopentenyl-Diphosphate D-Isomerase, EC 5.3.3.2
   Isopentenyl diphosphate <-> Dimethylallyl diphosphate  (cytosol)
   Genes: SA41_RS07865 or WP_000133992.1

3. (2E,6E)-farnesyl-diphosphate diphosphate-lyase(alpha-farnesene-forming)
   Farnesyl diphosphate <-> alpha-Farnesene + Diphosphate  (cytosol)
   Genes: SA41_RS19740 or WP_000918457.1

4. Mevalonate Kinase (ATP) Cytosol
   ATP + (R)-mevalonate -> (R)-5-phosphonatomevalonate(3-) + ADP + H+  (cytosol)
   Genes: SA41_RS15775 or WP_024141023.1

Subsystem: Squalene and cholesterol synthesis